YL27 (AGStecher/OMM12-Resource): lupulone and humulone biosynthesis
Organism: an organism or community that the file does not name
3 reactions and 1 gene.

1. Acetate:CoA ligase (AMP-forming) (rxn00175_c0), EC 6.2.1.1
   ATP + CoA + Acetate => H+ + AMP + PPi + Acetyl-CoA  (cytosol)
   Genes: QQR07980_1

2. ATP:acetate adenylyltransferase (rxn00226_c0), EC 6.2.1.1
   ATP + Acetate => PPi + Acetyl adenylate  (cytosol)
   Genes: QQR07980_1

3. acetyl adenylate:CoA acetyltransferase (rxn00176_c0), EC 6.2.1.1
   CoA + Acetyl adenylate => H+ + AMP + Acetyl-CoA  (cytosol)
   Genes: QQR07980_1